2014_05_13_model (marichards/methanococcus): Citrate cycle (TCA cycle)
Organism: an organism or community that the file does not name
4 reactions and 6 genes.
The model file names no subsystems; reactions are grouped by the subsystem or pathway that their identifiers have in BiGG, VMH, KEGG or MetaCyc, so a group may be only a fragment of its pathway.

1. (S)-malate:NAD+ oxidoreductase, EC 1.1.1.299, 1.1.1.37
   L-Malate + NAD <-> H + Oxaloacetate + NADH  (cytosol)
   Genes: mmp0645

2. (S)-Malate hydro-lyase, EC 4.2.1.2
   L-Malate <-> Fumarate + H2O  (cytosol)
   Genes: mmp130 or mmp1548

3. Succinate:CoA ligase (ADP-forming), EC 6.2.1.5
   CoA + Succinate + ATP <-> Phosphate + ADP + Succinyl-CoA  (cytosol)
   Genes: mmp01105 and mmp0955

4. Pyruvate:carbon-dioxide ligase (ADP-forming), EC 6.4.1.1
   ATP + H2CO3 + Pyruvate -> H + Phosphate + Oxaloacetate + ADP  (cytosol)
   Genes: mmp0340

Genes: mmp0645, mmp130, mmp1548, mmp01105, mmp0955, mmp0340